Reactions with no subsystem in an organism or community that the file does not name
Subsystem of E. coli iJR904 (bioasp/meneco-pp), a genome-scale metabolic model of an organism or community that the file does not name. It holds 9 reactions.

1. DsbC:glutathione thiotransferase (DSBCGT)
   Protein disulfide isomerase II (oxidized) + 2 Reduced glutathione => Oxidized glutathione + Protein disulfide isomerase II (reduced)  (periplasm)

2. DsbD reductase (DSBDR)
   Fused thiol:disulfide interchange protein (oxidized) + Reduced thioredoxin => Fused thiol:disulfide interchange protein (reduced) + Oxidized thioredoxin  (cytosol)

3. DsbG:glutathione thiotransferase (DSBGGT)
   Periplasmic disulfide isomerase/thiol-disulphide oxidase (oxidized) + 2 Reduced glutathione => Oxidized glutathione + Periplasmic disulfide isomerase/thiol-disulphide oxidase (reduced)  (periplasm)

4. Glutaredoxin reductase (GRXR), EC 1.8.4.2
   Glutaredoxin (oxidized) + 2 Reduced glutathione => Glutaredoxin (reduced) + Oxidized glutathione  (cytosol)

5. L-LACD2
   lac-L + Ubiquinone-8 => Pyruvate + Ubiquinol-8  (cytosol)

6. L-LACD3
   lac-L + Menaquinone 8 => Pyruvate + Menaquinol 8  (cytosol)

7. Phosphonate hydrogenase (periplasm) (PPTHpp)
   H2O + Phosphonate => Hydrogen + Phosphate  (periplasm)

8. Superoxide dismutase (SPODMpp), EC 1.15.1.1
   2 H+ + 2 Superoxide anion => Hydrogen peroxide + O2  (periplasm)

9. Ec_biomass_iJO1366_core_53p95M
   0.0002 10-Formyltetrahydrofolate [cytosol] + 0.5137 ala-L [cytosol] + 0.0002 S-Adenosyl-L-methionine [cytosol] + 0.2958 arg-L [cytosol] + 0.2411 asn-L [cytosol] + 0.2411 asp-L [cytosol] + 54.1248 ATP C10H12N5O13P3 [cytosol] + 0.0001 Biotin [cytosol] + 0.0052 Calcium [cytosol] + 0.0052 Chloride [cytosol] + 0.0006 CoA [cytosol] + 0.0001 Co2+ [cytosol] + 0.1335 CTP C9H12N3O14P3 [cytosol] + 0.0007 Copper [cytosol] + 0.0916 cys-L [cytosol] + 0.0262 DTTP C10H13N2O14P3 [cytosol] + 0.0002 FAD [cytosol] + 0.0067 Fe2+ [cytosol] + 0.0078 Iron (Fe3+) [cytosol] + 0.2632 gln-L [cytosol] + 0.2632 glu-L [cytosol] + 0.6126 Glycine [cytosol] + 0.2151 GTP C10H12N5O14P3 [cytosol] + 48.6015 H2O [cytosol] + 0.0947 his-L [cytosol] + 0.2905 ile-L [cytosol] + 0.1952 Potassium [cytosol] + 0.4505 leu-L [cytosol] + 0.3432 lys-L [cytosol] + 0.1537 met-L [cytosol] + 0.0087 Magnesium [cytosol] + 0.0002 5,10-Methylenetetrahydrofolate [cytosol] + 0.0007 Manganese [cytosol] + 0.0001 Molybdate [cytosol] + 0.0018 NAD+ [cytosol] + 0.0004 NADP+ [cytosol] + 0.013 Ammonium [cytosol] + 0.0003 Nickel [cytosol] + 0.1853 phe-L [cytosol] + 0.2211 pro-L [cytosol] + 0.0002 Pyridoxal 5'-phosphate [cytosol] + 0.0002 Riboflavin C17H20N4O6 [cytosol] + 0.2158 ser-L [cytosol] + 0.0043 Sulfate [cytosol] + 0.0002 5,6,7,8-Tetrahydrofolate [cytosol] + 0.0002 Thiamine diphosphate [cytosol] + 0.2537 thr-L [cytosol] + 0.0568 trp-L [cytosol] + 0.1379 tyr-L [cytosol] + 0.1441 UTP C9H11N2O15P3 [cytosol] + 0.4232 val-L [cytosol] + 0.0003 Zinc [cytosol] + 0.0195 KDO(2)-lipid IV(A) [extraorganism] => 53.95 ADP C10H12N5O10P2 [cytosol] + 53.95 H+ [cytosol] + 0.7739 Diphosphate [cytosol] + 53.9457 Phosphate [cytosol]